. (ModelSEED/MicrobiomeNotebooks): genome-scale metabolic model of Phocaeicola coprocola DSM 17136
File Bacteroides-coprocola-DSM-17136-MAF-2 in the GitHub repository ModelSEED/MicrobiomeNotebooks.

The model has 1166 reactions, 1123 metabolites and 745 genes. Metabolites by compartment: cytosol 1032, extracellular 91.
The model file names no subsystems; reactions are grouped by the subsystem or pathway that their identifiers have in BiGG, VMH, KEGG or MetaCyc, so a group may be only a fragment of its pathway.

Subsystems (reactions, genes):
- Reactions with no subsystem: 256, 226
- Transport: 104, 90
- Exchange and demand reactions: 96, 0
- Purine metabolism: 69, 54
- Pyrimidine metabolism: 58, 35
- Fatty acid biosynthesis: 38, 14
- Arginine and proline metabolism: 22, 20
- Galactose metabolism: 21, 29
- Glycine, serine and threonine metabolism: 20, 22
- Phenylalanine, tyrosine and tryptophan biosynthesis: 19, 17
- Cysteine and methionine metabolism: 18, 17
- Folate biosynthesis: 17, 18
- Alanine, aspartate and glutamate metabolism: 17, 27
- Glycolysis / Gluconeogenesis: 16, 23
- Nicotinate and nicotinamide metabolism: 16, 16
- Methane metabolism: 15, 5
- Lysine biosynthesis: 15, 10
- Pentose and glucuronate interconversions: 14, 12
- Valine, leucine and isoleucine biosynthesis: 14, 9
- Pantothenate and CoA biosynthesis: 13, 9
- Terpenoid backbone biosynthesis: 13, 9
- Lipopolysaccharide biosynthesis: 12, 13
- Pentose phosphate pathway: 12, 13
- Fructose and mannose metabolism: 11, 11
- Porphyrin and chlorophyll metabolism: 11, 5
- Histidine metabolism: 10, 8
- Riboflavin metabolism: 10, 6
- One carbon pool by folate: 10, 10
- Amino sugar and nucleotide sugar metabolism: 10, 13
- Citrate cycle (TCA cycle): 9, 11
- Glycerophospholipid metabolism: 9, 2
- biotin biosynthesis I: 9, 7
- Starch and sucrose metabolism: 8, 22
- Thiamine metabolism: 8, 8
- Fatty Acid Degradation: 8, 1
- Propanoate metabolism: 8, 9
- Streptomycin biosynthesis: 7, 7
- Glyoxylate and dicarboxylate metabolism: 7, 5
- Pyruvate metabolism: 7, 8
- Biotin metabolism: 7, 6
- Ubiquinone and other terpenoid-quinone biosynthesis: 7, 10
- Peptidoglycan biosynthesis: 6, 5
- Valine, leucine and isoleucine degradation: 6, 5
- methanofuran biosynthesis: 6, 0
- Lysine degradation: 5, 2
- Vitamin B6 metabolism: 5, 5
- Butanoate metabolism: 4, 7
- archaetidylserine and archaetidylethanolamine biosynthesis: 4, 0
- superpathway of chorismate metabolism: 3, 3
- Taurine and hypotaurine metabolism: 3, 2
- Nitrogen metabolism: 3, 2
- D-Glutamine and D-glutamate metabolism: 3, 3
- Inositol phosphate metabolism: 2, 1
- Phenylalanine metabolism: 2, 6
- Carbon fixation in photosynthetic organisms: 2, 2
- Sulfur metabolism: 2, 9
- Tyrosine metabolism: 2, 1
- D-Alanine metabolism: 2, 2
- aerobic respiration I (cytochrome c): 2, 4
- beta-Alanine metabolism: 2, 2
- long-chain fatty acid activation: 2, 4
- thiazole biosynthesis II (aerobic bacteria): 2, 2
- superpathway of fucose and rhamnose degradation: 2, 1
- archaetidylinositol biosynthesis: 2, 1
- coenzyme M biosynthesis I: 2, 0
- methylglyoxal degradation VI: 1, 1
- S-adenosyl-L-methionine cycle I: 1, 1
- superpathway of (Kdo)2-lipid A biosynthesis: 1, 1
- 2-deoxy-D-glucose 6-phosphate degradation: 1, 2
- spermine and spermidine degradation I: 1, 1
- poly(ribitol phosphate) wall teichoic acid biosynthesis I (B. subtilis): 1, 1
- Steroid hormone biosynthesis: 1, 6
- L-lysine biosynthesis I: 1, 1
- 1,3-propanediol biosynthesis (engineered): 1, 1
- superoxide radicals degradation: 1, 1
- rubber biosynthesis: 1, 1
- Glutathione metabolism: 1, 6
- ophiobolin F biosynthesis: 1, 1
- enterobacterial common antigen biosynthesis: 1, 2
- Benzoate degradation: 1, 2
- Carbon fixation pathways in prokaryotes: 1, 2
- Glycerolipid metabolism: 1, 2
- Aminobenzoate degradation: 1, 3
- superpathway of histidine, purine, and pyrimidine biosynthesis: 1, 2
- 9-decynoate biosynthesis: 1, 1
- sedoheptulose bisphosphate bypass: 1, 3
- superpathway of purine nucleotides de novo biosynthesis II: 1, 1
- Sphingolipid metabolism: 1, 1
- lactate biosynthesis (archaea): 1, 1
- pyruvate fermentation to acetate and lactate I: 1, 1
- superpathway of branched chain amino acid biosynthesis: 1, 1
- ATP biosynthesis: 1, 7
- thiamine diphosphate biosynthesis I (E. coli): 1, 1
- biotin biosynthesis II: 1, 1
- thiazole biosynthesis I (facultative anaerobic bacteria): 1, 1
- methylerythritol phosphate pathway I: 1, 1
- lipoate biosynthesis and incorporation III (Bacillus): 1, 1
- mycobacterial sulfolipid biosynthesis: 1, 1
- thioredoxin pathway: 1, 1
- glycogen degradation I: 1, 1
- thiazole component of thiamine diphosphate biosynthesis I: 1, 1
- tetrahydromethanopterin biosynthesis: 1, 1
- phosphopantothenate biosynthesis III (archaebacteria): 1, 1
- Tryptophan metabolism: 1, 0
- aminopropanol phosphate biosynthesis II: 1, 0
- L-lysine degradation VII: 1, 0

Biomass reaction GramNegativeBiomass: 0.0332 DNA + 0.6256 Protein + 0.2202 mRNA + 0.00548423 CoM + 0.00548423 5-O-({[(2S)-1-{[(1S)-1-carboxylato-4-{[(1S)-1-carboxylato-4-{[(1S)-1,3-dicarboxylatopropyl]amino}-4-oxobutyl]amino}-4-oxobutyl]amino}-1-oxopropan-2-yl]oxy}phosphinato)-1-deoxy-1-(8-hydroxy-2,4-dioxo-2H-pyrimido[4,5-b]quinolin-3-id-10(4H)-yl)-D-ribitol + 0.00548423 Calomide + 0.00548423 HTP + 0.00548423 Tetrahydrofolate + 0.00548423 Acetyl-CoA + 0.00548423 CoA + 0.00548423 NAD + 0.00548423 NADH + 0.00548423 NADP + 0.00548423 NADPH + 0.00548423 Succinyl-CoA + 0.00548423 methanofuran b + 0.00548423 Putrescine + 0.00548423 Spermidine + 0.00548423 ACP + 0.0106068 2,3-bis-O-geranylgeranyl-sn-glycero-1-phosphoethanolamine + 0.0106068 (2S)-2,3-bis{[(3R,7R,11R)-3,7,11,15-tetramethylhexadecyl]oxy}propyl (1S,2R,3S,4S,5R,6R)-2,3,4,6-tetrahydroxy-5-(phosphonatooxy)cyclohexyl phosphate + 0.0106068 2,3-O-diphytanyl-sn-glycero-1-phospho-myo-inositol + 0.0106068 2,3-O-phytanyl-sn-glycero-1-phosphoethanolamine + 0.0106068 (2S,8S,12E,16E,20E)-2-azaniumyl-13,17,21,25-tetramethyl-5-oxido-8-{[(2E,6E,10E)-3,7,11,15-tetramethylhexadeca-2,6,10,14-tetraen-1-yl]oxy}-4,6,10-trioxa-5-phosphahexacosa-12,16,20,24-tetraen-1-oate 5-oxide + 0.0106068 (2S,8S,13R,17R,21R)-2-azaniumyl-13,17,21,25-tetramethyl-5-oxido-8-{[(3R,7R,11R)-3,7,11,15-tetramethylhexadecyl]oxy}-4,6,10-trioxa-5-phosphahexacosan-1-oate 5-oxide + 0.00432681 UDP-glucose + 0.00432681 UDP-galactose + 0.00432681 UDP-N-acetyl-D-galactosamine + 0.00432681 UDPglucuronate + 40 ATP + 40 H2O => 0.00548423 Dimethylbenzimidazole + 0.00548423 Cobinamide + 39.9945 ADP + 0.00548423 apo-ACP + 39.9945 Phosphate + 40 H+ + Biomass